699036.5.PATRIC.KEGGprot.bhi (csbl/cdifficile_diet_interactions): Glycerolipid metabolism
Organism: an organism or community that the file does not name
7 reactions and 14 genes.
The model file names no subsystems; reactions are grouped by the subsystem or pathway that their identifiers have in BiGG, VMH, KEGG or MetaCyc, so a group may be only a fragment of its pathway.
Gene identifiers with a prefix, such as cdc:CD196_2070, appear to be sequence matches in KEGG and can belong to other species.

1. D-Glyceraldehyde:Nad+ Oxidoreductase (rxn32139_c), EC 1.2.1.3
   H2O + NAD + D-Glyceraldehyde => NADH + 2 H+ + Glycerate  (cytosol)
   Genes: cdc:CD196_2070

2. Monoacylglycerol Acylhydrolase (rxn15667_c), EC 3.1.1.23, 3.1.1.79
   Glyceride + H2O <=> Carboxylic acid + H+ + Glycerol  (cytosol)
   Genes: pob:LPB03_09055 or sxy:BE24_01785

3. ATP:glycerol 3-phosphotransferase (rxn00615_c), EC 2.7.1.30
   ATP + Glycerol <=> ADP + H+ + Glycerol-3-phosphate  (cytosol)
   Genes: cdc:CD196_1250 or cdf:CD630_07410

4. Acyl-Coa:1,2-Diacyl-Sn-Glycerol O-Acyltransferase (rxn06145_c), EC 2.3.1.20
   Triglyceride + CoA <=> Acyl-CoA + 1,2-Diacyl-sn-glycerol  (cytosol)
   Genes: sals:SLNWT_5536

5. ATP:1,2-diacylglycerol 3-phosphotransferase (rxn06139_c), EC 2.7.1.107
   1,2-Diacyl-sn-glycerol + ATP <=> 1,2-diacyl-sn-glycerol 3-phosphate + ADP + H+  (cytosol)
   Genes: cdf:CD630_24390 or pdc:CDIF630_02283 or apr:Apre_0330

6. UDPglucose:1,2-diacylglycerol 3-D-glucosyltransferase (rxn06219_c), EC 2.4.1.157, 2.4.1.336
   UDP-glucose + 1,2-Diacyl-sn-glycerol <=> Glcbeta1->3acyl2Gro + UDP  (cytosol)
   Genes: mpz:Marpi_0366 or cdf:CD630_00190 or cdc:CD196_1208 or tnr:Thena_0183 or tur:AT726_09390

7. Diglucosyl diacylglycerol synthase (rxn06671_c), EC 2.4.1.-, 2.4.1.315
   UDP-glucose + Glcbeta1->3acyl2Gro <=> Diglucosyl-diacylglycerol + UDP  (cytosol)
   Genes: cdf:CD630_00190 or cdc:CD196_1208 or tur:AT726_09390

Genes: cdf:CD630_24390, pdc:CDIF630_02283, apr:Apre_0330, mpz:Marpi_0366, cdf:CD630_00190, cdc:CD196_1208, tnr:Thena_0183, tur:AT726_09390, cdc:CD196_2070, cdc:CD196_1250, cdf:CD630_07410, pob:LPB03_09055, sxy:BE24_01785, sals:SLNWT_5536